Path2Models BMID000000141042: Reactions with no subsystem (part 6 of 6)
Organism: Pseudomonas fluorescens F113
844 reactions and 587 genes.

689. MNXR19661_i, EC 3.1.26.12
   RNase E degradation substrate mRNA <-> a single-stranded RNA  (intracellular)
   Genes: MetaCyc_GJXA_3963_MONOMER or MetaCyc_GJXA_4184_MONOMER

690. MNXR24321_i, EC 3.1.26.12
   RNase E mRNA processing substrate <-> RNase E processing product mRNA + a single-stranded RNA  (intracellular)
   Genes: MetaCyc_GJXA_3963_MONOMER or MetaCyc_GJXA_4184_MONOMER

691. MNXR24322_i, EC 3.1.26.12
   5S rRNA + 2 a single-stranded RNA <-> 9S rRNA  (intracellular)
   Genes: MetaCyc_GJXA_3963_MONOMER or MetaCyc_GJXA_4184_MONOMER

692. MNXR24323_i, EC 3.1.26.12
   RNase G degradation substrate mRNA <-> 2 a single-stranded RNA  (intracellular)
   Genes: MetaCyc_GJXA_3963_MONOMER or MetaCyc_GJXA_4184_MONOMER

693. MNXR24308_i, EC 3.1.26.5
   a tRNA precursor with a 5' extension <-> a single-stranded RNA + an uncharged tRNA  (intracellular)
   Genes: MetaCyc_GJXA_3963_MONOMER

694. MNXR19663_i, EC 3.1.26.3
   RNase III mRNA processing substrate <-> RNase III processing product mRNA + 2 a single-stranded RNA  (intracellular)
   Genes: MetaCyc_GJXA_3963_MONOMER or MetaCyc_GJXA_4747_MONOMER

695. MNXR38002_i, EC 3.1.13.5
   a tRNA precursor with a short 3' extension <-> an uncharged tRNA + a nucleoside monophosphate  (intracellular)
   Genes: MetaCyc_GJXA_1461_MONOMER

696. MNXR38000_i, EC 2.7.7.56
   ribonucleoside diphosphate + an uncharged tRNA <-> a tRNA precursor with a short 3' extension + phosphate  (intracellular)
   Genes: MetaCyc_GJXA_5808_MONOMER

697. MNXR38001_i, EC 3.1.13.5
   a tRNA precursor with a 5' extension and a short 3' extension <-> a tRNA precursor with a 5' extension + a nucleoside monophosphate  (intracellular)
   Genes: MetaCyc_GJXA_1461_MONOMER

698. MNXR37999_i, EC 2.7.7.56
   ribonucleoside diphosphate + a tRNA precursor with a 5' extension <-> a tRNA precursor with a 5' extension and a short 3' extension + phosphate  (intracellular)
   Genes: MetaCyc_GJXA_5808_MONOMER

699. MNXR37944_i, EC 3.1.13.1
   a tRNA precursor with a 5' extension and a long 3' trailer <-> a tRNA precursor with a 5' extension + a nucleoside monophosphate  (intracellular)
   Genes: MetaCyc_GJXA_585_MONOMER

700. MNXR36846_i, EC 3.1.11.2
   DNA <-> DNA + a nucleoside monophosphate  (intracellular)
   Genes: MetaCyc_GJXA_2005_MONOMER or MetaCyc_GJXA_3961_MONOMER

701. MNXR61738_i, EC 3.2.2.21
   DNA + an alkylated nucleobase <-> an alkylated DNA + H2O  (intracellular)
   Genes: MetaCyc_GJXA_5197_MONOMER

702. MNXR24306_i, EC 3.1.26.12
   a polycistronic tRNA precursor <-> a polycistronic tRNA precursor + a tRNA precursor with a 5' extension and a long 3' trailer  (intracellular)
   Genes: MetaCyc_GJXA_3963_MONOMER or MetaCyc_GJXA_4184_MONOMER

703. MNXR1994_i, EC 6.2.1.3
   caprate + CoA + ATP <-> diphosphate(3-) + AMP + decanoyl-CoA  (intracellular)
   Genes: MetaCyc_GJXA_1318_MONOMER or MetaCyc_GJXA_1319_MONOMER or MetaCyc_GJXA_3047_MONOMER or MetaCyc_GJXA_3072_MONOMER or MetaCyc_GJXA_3102_MONOMER or MetaCyc_GJXA_3103_MONOMER

704. MNXR62726_i, EC 6.2.1.3
   diphosphate(3-) + AMP + eicosapentaenoyl-CoA <-> CoA + all-cis-5,8,11,14,17-icosapentaenoate + ATP  (intracellular)
   Genes: MetaCyc_GJXA_1318_MONOMER or MetaCyc_GJXA_1319_MONOMER or MetaCyc_GJXA_3047_MONOMER or MetaCyc_GJXA_3072_MONOMER or MetaCyc_GJXA_3102_MONOMER or MetaCyc_GJXA_3103_MONOMER

705. MNXR64146_i, EC 6.2.1.-
   diphosphate(3-) + AMP + a (R)-2-hydroxy straight chain 2,3,4-saturated fatty acyl CoA <-> CoA + ATP + a (R)-2-hydroxy straight chain 2,3,4-saturated fatty acid  (intracellular)

706. MNXR55347_i, EC 6.2.1.3
   diphosphate(3-) + AMP + α-linolenoyl-CoA <-> CoA + ATP + alpha-linolenate  (intracellular)
   Genes: MetaCyc_GJXA_1318_MONOMER or MetaCyc_GJXA_1319_MONOMER or MetaCyc_GJXA_3047_MONOMER or MetaCyc_GJXA_3072_MONOMER or MetaCyc_GJXA_3102_MONOMER or MetaCyc_GJXA_3103_MONOMER

707. MNXR22341_i, EC 6.2.1.3
   diphosphate(3-) + AMP + 3-[(3aS,4S,7aS)-7a-methyl-1,5-dioxo-octahydro-1H-inden-4-yl]propanoyl-CoA <-> CoA + ATP + 9,17-dioxo-1,2,3,4,10,19-hexanorandrostan-5-oate  (intracellular)
   Genes: MetaCyc_GJXA_1318_MONOMER or MetaCyc_GJXA_1319_MONOMER or MetaCyc_GJXA_3047_MONOMER or MetaCyc_GJXA_3072_MONOMER or MetaCyc_GJXA_3102_MONOMER or MetaCyc_GJXA_3103_MONOMER

708. RXN66-483
   a 2-methyl branched 2,3,4-saturated fatty acid: + CoA + ATP <-> a 2-methyl branched 2,3,4-saturated fatty acyl-CoA: + diphosphate(3-) + AMP  (intracellular)
   Genes: MetaCyc_GJXA_1318_MONOMER or MetaCyc_GJXA_1319_MONOMER or MetaCyc_GJXA_3047_MONOMER or MetaCyc_GJXA_3072_MONOMER or MetaCyc_GJXA_3102_MONOMER or MetaCyc_GJXA_3103_MONOMER

709. MNXR20176_i, EC 6.3.4.15
   a biotinylated [BCCP monomer] + diphosphate(3-) + AMP <-> a [biotin-carboxyl-carrier protein monomer] + ATP + biotin  (intracellular)
   Genes: MetaCyc_GJXA_5350_MONOMER

710. MNXR22359_i, EC 6.2.1.-
   diphosphate(3-) + AMP + 3,24-dioxocholest-4-en-26-oyl-CoA <-> CoA + ATP + 3,24-dioxo-cholest-4-en-26-oate  (intracellular)

711. MNXR20707_i
   diphosphate(3-) + AMP + 3-phenylpropionyl-CoA <-> CoA + 3-phenylpropionate + ATP  (intracellular)

712. 2'-Deoxyribonucleoside diphosphate:oxidized-thioredoxin 2'-oxidoreductase, EC 1.17.4.1
   thioredoxin + ribonucleoside diphosphate <-> thioredoxin disulfide + H2O + 2'-deoxyribonucleoside diphosphate  (intracellular)
   Genes: MetaCyc_GJXA_5690_MONOMER

713. MNXR22505_i, EC 4.3.2.1
   L-canavanine + fumarate(2-) <-> canavaninosuccinate  (intracellular)
   Genes: MetaCyc_GJXA_3541_MONOMER

714. MNXR62986_i, EC 6.3.2.30
   ATP + L-argininium(1+) + cyanophycin primer-L-aspartate <-> ADP + cyanophycin macromolecule + phosphate  (intracellular)

715. MNXR61844_i, EC 6.3.2.30
   ADP + cyanophycin macromolecule + phosphate <-> [cyanophycin]-L-aspartate + ATP + L-argininium(1+)  (intracellular)
   Genes: MetaCyc_GJXA_1631_MONOMER

716. MNXR61843_i, EC 6.3.2.29
   ATP + L-aspartate(1-) + cyanophycin macromolecule <-> [cyanophycin]-L-aspartate + ADP + phosphate  (intracellular)

717. MNXR61879_i, EC 2.3.1.109
   H(+) + CoA + N(2)-(3-carboxylatopropionyl)-L-arginine(1-) <-> L-argininium(1+) + succinyl-CoA  (intracellular)
   Genes: MetaCyc_GJXA_3895_MONOMER or MetaCyc_GJXA_3896_MONOMER or MetaCyc_GJXA_4518_MONOMER

718. MNXR63343_i, EC 2.3.1.109
   H(+) + N(2)-succinyl-L-ornithinate(1-) + CoA <-> L-ornithinium(1+) + succinyl-CoA  (intracellular)
   Genes: MetaCyc_GJXA_3895_MONOMER or MetaCyc_GJXA_3896_MONOMER or MetaCyc_GJXA_4518_MONOMER

719. MNXR61758_i, EC 3.4.15.6
   H2O + cyanophycin macromolecule <-> beta-L-aspartyl-L-arginine  (intracellular)
   Genes: MetaCyc_GJXA_1630_MONOMER

720. MNXR21687_i, EC 2.4.2.1
   5'-deoxy-5'-fluoroadenosine + phosphate <-> 5-fluoro-5-deoxy-D-ribose-1-phosphate + adenine  (intracellular)
   Genes: MetaCyc_GJXA_5617_MONOMER

721. MNXR21667_i, EC 2.4.2.1
   5'-chloro-5'-deoxyadenosine + phosphate <-> 5-chloro-5-deoxyribose 1-phosphate + adenine  (intracellular)
   Genes: MetaCyc_GJXA_5617_MONOMER

722. MNXR24137_i, EC 3.2.2.27
   uracil + an AP(apurinic or apyrimidinic) site created by glycosylic bond cleavage <-> a DNA with uracil  (intracellular)
   Genes: MetaCyc_GJXA_1416_MONOMER

723. MNXR20437_i, EC 2.5.1.18
   glutathione + RX <-> HX + a glutathione-toxin conjugate  (intracellular)
   Genes: MetaCyc_GJXA_20_MONOMER or MetaCyc_GJXA_1392_MONOMER or MetaCyc_GJXA_2543_MONOMER or MetaCyc_GJXA_3084_MONOMER or MetaCyc_GJXA_3092_MONOMER or MetaCyc_GJXA_3675_MONOMER or MetaCyc_GJXA_3870_MONOMER or MetaCyc_GJXA_3874_MONOMER or MetaCyc_GJXA_4152_MONOMER or MetaCyc_GJXA_4664_MONOMER or MetaCyc_GJXA_4759_MONOMER or MetaCyc_GJXA_5451_MONOMER

724. S-(2-Hydroxyacyl)glutathione hydrolase, EC 3.1.2.6
   H2O + S-(2-hydroxyacyl)glutathione <-> glutathione + 2-hydroxy carboxylate  (intracellular)
   Genes: MetaCyc_GJXA_3647_MONOMER

725. phosphate-monoester phosphohydrolase, EC 3.1.3.1, 3.1.3.2
   a primary alcohol + phosphate <-> phosphate monoester (0) + H2O  (intracellular)
   Genes: MetaCyc_GJXA_513_MONOMER or MetaCyc_GJXA_903_MONOMER

726. MNXR57496_i, EC 1.11.1.11
   H(+) + ascorbate + L-dehydroascorbate <-> 2 Ascorbate radical  (intracellular)

727. MNXR56782_i, EC 1.11.1.11
   2 H2O + 2 Ascorbate radical <-> 2 H(+) + 2 ascorbate + hydrogen peroxide  (intracellular)

728. MNXR22154_i, EC 1.11.1.11
   H(+) + 2 ascorbate + hydrogen peroxide <-> ascorbate + 2 H2O + L-dehydroascorbate  (intracellular)

729. MNXR22392_i
   H(+) + H2O + L-dehydroascorbate <-> dehydroascorbate (bicyclic form)  (intracellular)

730. MNXR22391_i
   H(+) + 2,3-diketogulonate <-> dehydroascorbate (bicyclic form)  (intracellular)

731. MNXR22393_i
   3 H(+) + L-threonate + oxalate(2-) <-> hydrogen peroxide + dehydroascorbate (bicyclic form)  (intracellular)

732. MNXR22397_i
   3 H(+) + cyclic-2,3-O-oxalyl-L-threonate <-> dehydroascorbate (bicyclic form)  (intracellular)

733. citrate hydroxymutase, EC 4.2.1.3
   isocitrate(3-) <-> citrate  (intracellular)
   Genes: PSF113_2425 or PSF113_3999 or PSF113_4054

734. 3-isopropylmalate dehydratase, EC 4.2.1.33
   (2S)-2-isopropylmalate(2-) <-> (2R,3S)-3-isopropylmalate(2-)  (intracellular)
   Genes: PSF113_1904 or PSF113_3577 or PSF113_1905 or PSF113_3578 or MetaCyc_GJXA_3598_MONOMER or MetaCyc_GJXA_3599_MONOMER

735. MNXR9190_i, EC 5.4.99.25
   a tRNA pseudouridine55 <-> a tRNA uridine55  (intracellular)
   Genes: MetaCyc_GJXA_1929_MONOMER

736. beta-Lactamhydrolase, EC 3.5.2.6
   beta-lactam + H2O <-> a substituted β-amino acid  (intracellular)
   Genes: MetaCyc_GJXA_1256_MONOMER or MetaCyc_GJXA_1440_MONOMER or MetaCyc_GJXA_2989_MONOMER

737. MNXR19561_i, EC 2.7.10.1, 2.7.10.2
   H(+) + ADP + a protein-L-tyrosine phosphate <-> ATP + a [protein]-L-tyrosine  (intracellular)
   Genes: MetaCyc_GJXA_77_MONOMER or MetaCyc_GJXA_3369_MONOMER

738. MNXR20666_i, EC 3.1.3.48
   H2O + a protein-L-tyrosine phosphate <-> a [protein]-L-tyrosine + phosphate  (intracellular)
   Genes: MetaCyc_GJXA_99_MONOMER

739. MNXR62109_i, EC 3.7.1.-
   H(+) + 5-dehydro-2-deoxy-D-gluconate <-> H(+) + 3D-3,5/4-trihydroxycyclohexane-1,2-dione + H2O  (intracellular)

740. MNXR56795_i, EC 4.2.1.44
   H(+) + 3D-3,5/4-trihydroxycyclohexane-1,2-dione + H2O <-> 2D-2,3,5/4,6-pentahydroxycyclohexanone  (intracellular)
   Genes: MetaCyc_GJXA_2394_MONOMER

741. MNXR62606_i, EC 3.1.1.29
   H2O + Asn-tRNA(Asn) <-> 2 H(+) + L-asparagine zwitterion + tRNA(Asn)  (intracellular)
   Genes: MetaCyc_GJXA_4965_MONOMER

742. MNXR63873_i, EC 2.7.7.-
   single-stranded DNA <-> a short RNA Segment  (intracellular)
   Genes: MetaCyc_GJXA_3314_MONOMER

743. RXN-14026
   CMP + H2O <-> cytidine + phosphate  (intracellular)
   Genes: MetaCyc_GJXA_1706_MONOMER or MetaCyc_GJXA_4678_MONOMER

744. MNXR62985_i, EC 6.3.2.29
   ATP + L-aspartate(1-) + cyanophycin primer <-> ADP + phosphate + cyanophycin primer-L-aspartate  (intracellular)

745. MNXR24096_i, EC 1.14.13.105
   H(+) + 3-isopropenyl-6-oxoheptanoate <-> 7-hydroxy-4-isopropenyl-7-methyloxepan-2-one  (intracellular)

746. MNXR20792_i
   (S)-4,5-dihydroxypentane-2,3-dione <-> (2S,4S)-2-methyl-2,4-dihydroxydihydrofuran-3-one  (intracellular)

747. MNXR20794_i
   H2O + (2S,4S)-2-methyl-2,4-dihydroxydihydrofuran-3-one <-> (2S,4S)-2-methyl-2,3,3,4-tetrahydroxytetrahydrofuran  (intracellular)

748. RXN-14006
   S-methyl-5-thio-D-ribulose 1-phosphate(2-) <-> 1-methylthio-xylulose 5-phosphate: C6H11O7PS  (intracellular)

749. MNXR19759_i, EC 3.2.1.26
   beta-D-fructofuranose + beta-D-glucose 6-phosphate(2-) <-> sucrose 6(F)-phosphate(2-) + H2O  (intracellular)
   Genes: MetaCyc_GJXA_2527_MONOMER

750. MNXR62124_i
   (S)-4,5-dihydroxypentane-2,3-dione <-> (2R,4S)-2-methyl-2,4-dihydroxydihydrofuran-3-one  (intracellular)

751. MNXR62125_i
   H2O + (2R,4S)-2-methyl-2,4-dihydroxydihydrofuran-3-one <-> (2R,4S)-2-methyltetrahydrofuran-2,3,3,4-tetrol  (intracellular)

752. MNXR63859_i, EC 3.1.11.5
   double-stranded DNA <-> a 5'-phosphooligonucleotide  (intracellular)
   Genes: MetaCyc_GJXA_724_MONOMER or MetaCyc_GJXA_725_MONOMER or MetaCyc_GJXA_726_MONOMER

753. MNXR24195_i, EC 1.-.-.-
   2 H(+) + N-ethylmaleimide <-> N-ethylsuccinimide  (intracellular)
   Genes: MetaCyc_GJXA_2524_MONOMER

754. R07408, EC 1.4.3.10, 1.5.99.6, 2.6.1.82
   1-pyrroline + H2O <-> 4-ammoniobutanal  (intracellular)

755. MNXR61951_i, EC 2.4.1.-
   H(+) + dTDP + alpha-D-FucNAc4-(1->4)-beta-D-ManNAcA-(1->4)-D-GlcNAc-undecaprenyl diphosphate <-> beta-D-ManNAcA-(1->4)-alpha-D-GlcNAc-1-diphospho-ditrans,octacis-undecaprenol + dTDP-4-acetamido-4,6-dideoxy-D-galactose  (intracellular)

756. MNXR20037_i, EC 5.3.3.14
   a cis-Δ3-decenoyl-[acp] <-> a trans-Δ2-decenoyl-[acp]  (intracellular)

757. MNXR61834_i, EC 4.2.2.7
   heparin <-> an oligosaccharides with 4-deoxy-α-D-gluc-4-enuronosyl end  (intracellular)
   Genes: MetaCyc_GJXA_1669_MONOMER

758. MNXR62753_i, EC 4.2.2.3
   alginate <-> an oligosaccharides with 4-deoxy-α-D-gluc-4-enuronosyl end  (intracellular)
   Genes: MetaCyc_GJXA_2229_MONOMER or MetaCyc_GJXA_4789_MONOMER or MetaCyc_GJXA_5516_MONOMER or MetaCyc_GJXA_5517_MONOMER

759. MNXR62754_i
   4-deoxy-β-L-threo-hex-4-enopyranuronose <-> an oligosaccharides with 4-deoxy-α-D-gluc-4-enuronosyl end  (intracellular)

760. MNXR22398_i
   2,3-diketogulonate <-> 2-carboxy-L-xylonolactone  (intracellular)

761. MNXR22399_i
   H2O + 2-carboxy-L-xylonolactone <-> H(+) + 2-carboxy-L-threo-pentonate  (intracellular)

762. MNXR22400_i
   cyclic- 3,4-O-oxalyl-L-threonate <-> cyclic-2,3-O-oxalyl-L-threonate  (intracellular)

763. MNXR61929_i, EC 4.1.99.3
   cyclobutadipyrimidine <-> DNA-Adjacent-Pyrimidines  (intracellular)
   Genes: MetaCyc_GJXA_4950_MONOMER

764. MNXR23556_i, EC 2.1.3.-
   carbamoyl phosphate(2-) + L-canaline <-> O-ureidohomoserine + phosphate  (intracellular)
   Genes: MetaCyc_GJXA_4603_MONOMER

765. MNXR22478_i, EC 3.2.1.1
   starch + H2O <-> a large-branched glucan  (intracellular)
   Genes: MetaCyc_GJXA_3220_MONOMER

766. MNXR63182_i, EC 3.1.2.4
   H2O + 3-hydroxy-isobutyryl-CoA <-> H(+) + CoA + 3-hydroxy-2-isobutyrate  (intracellular)
   Genes: MetaCyc_GJXA_2877_MONOMER

767. MNXR22021_i, EC 3.1.1.1
   H2O + salicyl-6-hydroxy-2-cyclohexene-on-oyl <-> H(+) + salicyl alcohol + 6-hydroxy-2-cyclohexen-one-carboxylate  (intracellular)
   Genes: MetaCyc_GJXA_3883_MONOMER or MetaCyc_GJXA_4770_MONOMER or MetaCyc_GJXA_5453_MONOMER

768. MNXR22022_i, EC 3.1.1.1
   H2O + benzyl-6-hydroxy-2-cyclohexene-on-oyl <-> H(+) + benzyl alcohol + 6-hydroxy-2-cyclohexen-one-carboxylate  (intracellular)
   Genes: MetaCyc_GJXA_3883_MONOMER or MetaCyc_GJXA_4770_MONOMER or MetaCyc_GJXA_5453_MONOMER

769. MNXR21353_i
   H2O + benzyl benzoate <-> H(+) + benzoate + benzyl alcohol  (intracellular)

770. MNXR9766_i, EC 3.1.2.23
   H2O + benzoyl-CoA <-> H(+) + CoA + benzoate  (intracellular)

771. benzoyl-CoA:benzyl alcohol O-benzoyltransferase, EC 2.3.1.196
   CoA + benzyl benzoate <-> benzoyl-CoA + benzyl alcohol  (intracellular)

772. MNXR20571_i, EC 5.1.3.8
   an N-acyl-D-mannosamine <-> an N-acyl-D-glucosamine  (intracellular)
   Genes: MetaCyc_GJXA_612_MONOMER or MetaCyc_GJXA_1299_MONOMER

773. MNXR32942_i, EC 5.3.1.5
   aldehydo-D-xylose <-> D-xylulose  (intracellular)
   Genes: MetaCyc_GJXA_3201_MONOMER

774. MNXR5372_i, EC 2.7.1.17
   H(+) + D-xylulose 5-phosphate(2-) + ADP <-> ATP + D-xylulose  (intracellular)
   Genes: MetaCyc_GJXA_2725_MONOMER

775. ATP:D-hexose 6-phosphotransferase, EC 2.7.1.1
   H(+) + D-hexose 6-phosphate + ADP <-> D-hexose + ATP  (intracellular)
   Genes: MetaCyc_GJXA_1296_MONOMER

776. MNXR24877_i, EC 4.2.1.82
   2-dehydro-3-deoxy-D-arabinonate + H2O <-> D-xylonate  (intracellular)
   Genes: MetaCyc_GJXA_2491_MONOMER

777. MNXR9565_i, EC 1.14.11.34
   H(+) + H2O + guanidine + (S)-1-pyrroline-5-carboxylate <-> H(+) + N(omega)-hydroxyarginine  (intracellular)

778. MNXR21945_i
   H2O + (9Z,15Z)-12,13-epoxy-octadeca-9,15-dienoate <-> (9Z,15Z)-12,13-dihydroxyoctadeca-9,15-dienoate  (intracellular)
   Genes: MetaCyc_GJXA_1846_MONOMER or MetaCyc_GJXA_2946_MONOMER or MetaCyc_GJXA_4901_MONOMER

779. MNXR21943_i
   H2O + (9Z,12Z)-15,16-epoxyoctadeca-9,12-dienoate <-> (9Z,12Z)-15,16-dihydroxyoctadeca-9,12-dienoate  (intracellular)
   Genes: MetaCyc_GJXA_1846_MONOMER or MetaCyc_GJXA_2946_MONOMER or MetaCyc_GJXA_4901_MONOMER

780. MNXR48354_i, EC 5.4.99.12
   a tRNA pseudouridine38-40 <-> a tRNA uridine38-40  (intracellular)
   Genes: MetaCyc_GJXA_1176_MONOMER or MetaCyc_GJXA_1221_MONOMER

781. MNXR21944_i
   (12Z,15Z)-9,10-epoxyoctadeca-12,15-dienoate + H2O <-> (12Z,15Z)-9,10-dihydroxyoctadeca-12,15-dienoate  (intracellular)
   Genes: MetaCyc_GJXA_1846_MONOMER or MetaCyc_GJXA_2946_MONOMER or MetaCyc_GJXA_4901_MONOMER

782. MNXR24228_i, EC 3.5.1.28
   GlcNAc-1,6-anhMurNAc-L-Ala-γ-D-Glu-DAP-D-Ala + H2O <-> N-acetyl-β-D-glucosamine(anhydrous)-N-acetylmuramate + L-alanyl-gamma-D-glutamyl-meso-diaminopimelate-D-alanine  (intracellular)
   Genes: MetaCyc_GJXA_573_MONOMER or MetaCyc_GJXA_2892_MONOMER or MetaCyc_GJXA_4899_MONOMER

783. MNXR24194_i, EC 5.99.1.-
   a DNA segment <-> a DNA segment in reverse orientation  (intracellular)
   Genes: MetaCyc_GJXA_1209_MONOMER

784. MNXR23552_i
   (Z)-but-2-ene-1,2,3-tricarboxylate <-> trans-2-methylaconitate  (intracellular)

785. MNXR61838_i, EC 5.99.1.3
   ATP + double-stranded DNA <-> a negatively supercoiled DNA + ADP + phosphate  (intracellular)
   Genes: MetaCyc_GJXA_1652_MONOMER or MetaCyc_GJXA_4242_MONOMER or MetaCyc_GJXA_4526_MONOMER

786. MNXR20040_i, EC 5.99.1.2
   a negatively supercoiled DNA <-> a relaxed DNA  (intracellular)
   Genes: MetaCyc_GJXA_2319_MONOMER or MetaCyc_GJXA_3237_MONOMER or MetaCyc_GJXA_4242_MONOMER or MetaCyc_GJXA_4526_MONOMER

787. MNXR63919_i
   3-trans,5-cis-tetradecadienoyl-CoA <-> 2-trans,5-cis-tetradecadienoyl-CoA  (intracellular)

788. MNXR24269_i
   H2O + 2-trans,5-cis-tetradecadienoyl-CoA <-> 3-hydroxy-5-cis-tetradecenoyl-CoA  (intracellular)
   Genes: MetaCyc_GJXA_1415_MONOMER or MetaCyc_GJXA_2660_MONOMER or MetaCyc_GJXA_2679_MONOMER or MetaCyc_GJXA_2875_MONOMER or MetaCyc_GJXA_3395_MONOMER or MetaCyc_GJXA_3433_MONOMER or MetaCyc_GJXA_4123_MONOMER

789. D-5-monosubstituted-hydantoin racemase, EC 5.1.99.5
   a D-5-monosubstituted hydantoin <-> an L-5-monosubstituted hydantoin  (intracellular)
   Genes: MetaCyc_GJXA_4088_MONOMER

790. MNXR63743_i
   L-5-benzyl-hydantoin <-> D-5-benzyl-hydantoin  (intracellular)
   Genes: MetaCyc_GJXA_4088_MONOMER

791. ATP:nucleoside-diphosphate phosphotransferase, EC 2.7.4.6
   H(+) + ATP + ribonucleoside diphosphate <-> ribonucleoside triphosphate + ADP  (intracellular)
   Genes: MetaCyc_GJXA_1035_MONOMER

792. MNXR62778_i
   H(+) + H2O + N-methylmyosmine <-> H(+) + pseudooxynicotine  (intracellular)

793. MNXR63871_i
   ADP + single-stranded DNA + phosphate <-> a supercoiled duplex DNA + ATP  (intracellular)
   Genes: MetaCyc_GJXA_2796_MONOMER

794. (2S)-2-Methylacyl-CoA 2-epimerase, EC 5.1.99.4
   (2R)-2-methylacyl-CoA <-> (2S)-2-methylacyl-CoA  (intracellular)
   Genes: MetaCyc_GJXA_4468_MONOMER

795. MNXR22310_i, EC 5.3.3.1
   cholest-4-en-3-one <-> cholest-5-en-3-one  (intracellular)
   Genes: MetaCyc_GJXA_1344_MONOMER

796. D-arabinose-5-phosphate aldose-ketose-isomerase, EC 5.3.1.13
   D-arabinose 5-phosphate <-> D-ribulose 5-phosphate(2-)  (intracellular)
   Genes: MetaCyc_GJXA_962_MONOMER

797. MNXR61953_i, EC 3.1.1.25
   H(+) + D-galactonate <-> D-glucono-1,4-lactone + H2O  (intracellular)

798. D-glycero-beta-D-manno-heptose-7-phosphate aldose-ketose-isomerase, EC 5.3.1.28
   sedoheptulose 7-phosphate(2-) <-> D-glycero-D-manno-heptose 7-phosphate  (intracellular)
   Genes: MetaCyc_GJXA_4827_MONOMER

799. MNXR23093_i
   glutarate(2-) <-> 2-oxoadipate(2-)  (intracellular)

800. MNXR62706_i
   5-dehydro-4-deoxy-D-glucuronate <-> 4-deoxy-β-L-threo-hex-4-enopyranuronose  (intracellular)

801. MNXR23092_i
   1-piperideine-2-carboxylate <-> D-lysinium(1+)  (intracellular)

802. MNXR49443_i
   dipeptide <-> a small peptide  (intracellular)
   Genes: MetaCyc_GJXA_848_MONOMER

803. MNXR22368_i, EC 5.3.3.1
   3-oxo-24-ethyl-cholest-5-ene <-> 3-oxo-24-ethyl-cholest-4-ene  (intracellular)

804. MNXR61842_i, EC 6.3.1.10
   H(+) + adenosylcobinamide + ADP + phosphate <-> 1-amino-propan-2-ol + ATP + adenosylcobyrate  (intracellular)
   Genes: MetaCyc_GJXA_4435_MONOMER

805. 1,2-diacyl-sn-glycerol-3-diphosphate phosphohydrolase, EC 3.1.3.81
   H2O + 1,2-diacyl-sn-glycerol 3-diphosphate <-> H(+) + a 1,2-diacylglycerol-3-phosphate + phosphate  (intracellular)
   Genes: MetaCyc_GJXA_5198_MONOMER

806. MNXR9339_i, EC 3.1.3.73
   H2O + adenosylcobalamin 5'-phosphate <-> adenosylcobalamin + phosphate  (intracellular)
   Genes: MetaCyc_GJXA_4430_MONOMER

807. MNXR62102_i, EC 2.5.1.17
   ATP + cob(I)yrinate a,c-diamide <-> adenosylcob(III)yrinate a,c-diamide + triphosphate(4-)  (intracellular)
   Genes: MetaCyc_GJXA_4438_MONOMER

808. MNXR24217_i, EC 3.2.1.-
   a peptidoglycan polymer <-> a peptidoglycan polymer with GlcNAc end + a peptidoglycan polymer with 1,6-anhydromuropeptide end  (intracellular)
   Genes: MetaCyc_GJXA_3352_MONOMER or MetaCyc_GJXA_3646_MONOMER or MetaCyc_GJXA_4015_MONOMER or MetaCyc_GJXA_5183_MONOMER

809. MNXR9193_i, EC 5.4.99.28
   a tRNA pseudouridine32 <-> a tRNA uridine32  (intracellular)
   Genes: MetaCyc_GJXA_5163_MONOMER

810. MNXR9197_i, EC 5.4.99.20
   a 23S rRNA pseudouridine2457 <-> a 23S rRNA uridine2457  (intracellular)
   Genes: MetaCyc_GJXA_5163_MONOMER

811. MNXR20475_i, EC 2.7.1.95
   H(+) + a kanamycin-3-phosphate + ADP <-> kanamycins + ATP  (intracellular)
   Genes: MetaCyc_GJXA_2426_MONOMER or MetaCyc_GJXA_3382_MONOMER

812. MNXR9199_i, EC 5.4.99.22
   a pseudouridine2605 in 23S rRNA <-> a 23S rRNA uridine2605  (intracellular)
   Genes: MetaCyc_GJXA_4555_MONOMER or MetaCyc_GJXA_5163_MONOMER

813. MNXR11325_i, EC 2.7.8.26
   H(+) + GMP(3-) + adenosylcobalamin 5'-phosphate <-> adenosylcobinamide-GDP + alpha-ribazole 5'-phosphate(2-)  (intracellular)
   Genes: MetaCyc_GJXA_4429_MONOMER

814. MNXR21745_i, EC 5.4.99.24
   a 23S rRNA pseudouridine955/2504/2580 <-> a 23S rRNA uridine955/2504/2580  (intracellular)
   Genes: MetaCyc_GJXA_4183_MONOMER or MetaCyc_GJXA_5163_MONOMER

815. MNXR24324_i, EC 3.1.13.1
   AMP + RNase II substrate with no poly-A tail <-> RNase II poly-A substrate mRNA  (intracellular)
   Genes: MetaCyc_GJXA_3963_MONOMER

816. MNXR9198_i, EC 5.4.99.21
   a 23S rRNA pseudouridine2604 <-> a uridine2604 in 23S rRNA  (intracellular)
   Genes: MetaCyc_GJXA_5163_MONOMER

817. MNXR21744_i, EC 5.4.99.23
   a 23S rRNA pseudouridine1911/1915/1917 <-> a 23S rRNA uridine1911/1915/1917  (intracellular)
   Genes: MetaCyc_GJXA_5163_MONOMER

818. MNXR24206_i, EC 2.7.7.-
   an insertion sequence element IS30 <-> an insertion sequence IS30 with integrated transposon  (intracellular)
   Genes: MetaCyc_GJXA_186_MONOMER or MetaCyc_GJXA_809_MONOMER or MetaCyc_GJXA_818_MONOMER or MetaCyc_GJXA_1449_MONOMER or MetaCyc_GJXA_1821_MONOMER or MetaCyc_GJXA_1848_MONOMER or MetaCyc_GJXA_2642_MONOMER or MetaCyc_GJXA_3172_MONOMER or MetaCyc_GJXA_3524_MONOMER or MetaCyc_GJXA_3857_MONOMER or MetaCyc_GJXA_4065_MONOMER or MetaCyc_GJXA_4358_MONOMER or MetaCyc_GJXA_5156_MONOMER

819. MNXR61477_i, EC 3.8.1.10, 3.8.1.2
   H2O + an (S)-2-haloacid <-> (R)-2-hydroxyacid + halide  (intracellular)
   Genes: MetaCyc_GJXA_2255_MONOMER or MetaCyc_GJXA_2271_MONOMER or MetaCyc_GJXA_2765_MONOMER or MetaCyc_GJXA_5759_MONOMER

820. MNXR36757_i, EC 3.8.1.11
   H2O + an (R)-2-haloacid <-> (R)-2-hydroxyacid + halide  (intracellular)
   Genes: MetaCyc_GJXA_2271_MONOMER or MetaCyc_GJXA_5759_MONOMER

821. MNXR61824_i, EC 3.8.1.11
   H2O + an (S)-2-haloacid <-> a (2S)-2-hydroxycarboxylate + halide  (intracellular)
   Genes: MetaCyc_GJXA_2271_MONOMER or MetaCyc_GJXA_5759_MONOMER

822. MNXR36960_i, EC 3.8.1.10, 3.8.1.9
   H2O + an (R)-2-haloacid <-> a (2S)-2-hydroxycarboxylate + halide  (intracellular)
   Genes: MetaCyc_GJXA_2271_MONOMER or MetaCyc_GJXA_5759_MONOMER

823. MNXR63918_i, EC 3.1.2.-
   H2O + 3-trans,5-cis-tetradecadienoyl-CoA <-> H(+) + CoA + 3-trans,5-cis-tetradecadienoate  (intracellular)
   Genes: MetaCyc_GJXA_5136_MONOMER

824. MNXR49853_i, EC 3.4.-.-
   H2O + peptidoglycan D-alanyl-DAP crosslink <-> peptidoglycan tetrapeptide, glycan chain 1 + peptidoglycan tetrapeptide, glycan chain 2  (intracellular)
   Genes: MetaCyc_GJXA_3946_MONOMER

825. MNXR56429_i, EC 3.1.3.3
   H(+) + serine zwitterion + phosphate <-> H(+) + O-phosphonatooxyserine(2-) + H2O  (intracellular)
   Genes: MetaCyc_GJXA_560_MONOMER or MetaCyc_GJXA_3071_MONOMER or MetaCyc_GJXA_4383_MONOMER

826. MNXR2316_i, EC 6.3.3.2
   (6R)-5,10-methenyltetrahydrofolate + ADP + phosphate <-> (6S)-5-formyltetrahydrofolate(2-) + ATP  (intracellular)
   Genes: MetaCyc_GJXA_5702_MONOMER

827. MNXR49662_i, EC 3.2.1.4
   cellodextrin <-> cellulose + H2O  (intracellular)
   Genes: MetaCyc_GJXA_4669_MONOMER or MetaCyc_GJXA_4717_MONOMER

828. MNXR49336_i, EC 5.2.1.8
   peptidylproline (ω = 180) <-> peptidylproline (ω = 0)  (intracellular)
   Genes: MetaCyc_GJXA_2359_MONOMER or MetaCyc_GJXA_2650_MONOMER

829. MNXR9196_i, EC 5.4.99.19
   a 16S rRNA pseudouridine516 <-> a 16S rRNA uridine516  (intracellular)
   Genes: MetaCyc_GJXA_1405_MONOMER

830. MNXR62091_i
   2 H(+) + (E)-cinnamoyl-CoA(4-) <-> 3-phenylpropionyl-CoA  (intracellular)

831. N-(6-aminohexanoyl)-6-aminohexanoate amidohydrolase, EC 3.5.1.46
   H2O + N-(6-aminohexanoyl)-6-aminohexanoic acid zwitterion <-> 2 6-aminohexanoic acid zwitterion  (intracellular)
   Genes: MetaCyc_GJXA_3033_MONOMER

832. BIOMASS_REACTION
   glycine + L-tyrosine zwitterion + L-aspartate(1-) + L-lysinium(1+) + L-threonine zwitterion + L-isoleucine zwitterion + L-leucine zwitterion + L-valine zwitterion + L-argininium(1+) + L-asparagine zwitterion + glutamate(1-) + L-glutamine zwitterion + L-proline + L-histidine zwitterion + L-alanine zwitterion + L-serine + L-cysteine zwitterion + L-methionine zwitterion + L-phenylalanine + L-tryptophan zwitterion + AMP + GMP(3-) + CMP + UMP(2-) + dAMP + dGMP(2-) + dCMP(2-) + dTMP + glycogen + ATP -> ADP + phosphate + biomass  (biomass)

833. MNXR63987_i, EC 1.17.4.-
   H2O + dADP + an oxidized NrdH glutaredoxin-like protein <-> ADP + a reduced NrdH glutaredoxin-like protein  (intracellular)

834. MNXR63988_i, EC 1.17.4.-
   H2O + dGDP + an oxidized NrdH glutaredoxin-like protein <-> GDP(2-) + a reduced NrdH glutaredoxin-like protein  (intracellular)

835. MNXR62119_i, EC 1.17.4.-
   CDP + an oxidized NrdH glutaredoxin-like protein <-> H2O + dCDP + a reduced NrdH glutaredoxin-like protein  (intracellular)

836. MNXR63986_i, EC 1.17.4.-
   UDP + a reduced NrdH glutaredoxin-like protein <-> H2O + dUDP + an oxidized NrdH glutaredoxin-like protein  (intracellular)

837. MNXR61863_i, EC 2.4.1.33
   H(+) + GDP(2-) + alginate <-> GDP-D-mannuronate + alginate  (intracellular)

838. MNXR24044_i
   alginate <-> GDP-guluronate + GDP-D-mannuronate  (intracellular)
   Genes: MetaCyc_GJXA_4787_MONOMER

839. MNXR61833_i, EC 4.2.2.3
   alginate <-> oligosaccharides with 4-deoxy-α-L-erythro-hex-4-enopyranuronosyl end  (intracellular)
   Genes: MetaCyc_GJXA_2229_MONOMER or MetaCyc_GJXA_4789_MONOMER or MetaCyc_GJXA_5516_MONOMER or MetaCyc_GJXA_5517_MONOMER

840. MNXR20341_i, EC 3.6.1.11
   H2O + long chain polyphosphate <-> long chain polyphosphate + phosphate  (intracellular)
   Genes: MetaCyc_GJXA_3854_MONOMER

841. MNXR19827_i, EC 3.4.11.-, 3.4.11.2, 3.4.21.-
   polypeptide <-> 2 polypeptide  (intracellular)
   Genes: MetaCyc_GJXA_4938_MONOMER or MetaCyc_GJXA_3177_MONOMER

842. MNXR6708_i, EC 5.3.3.10
   (3E)-5-oxopent-3-ene-1,2,5-tricarboxylate <-> (3E)-5-oxopent-3-ene-1,2,5-tricarboxylate  (intracellular)
   Genes: MetaCyc_GJXA_1456_MONOMER or MetaCyc_GJXA_2115_MONOMER or MetaCyc_GJXA_2567_MONOMER or MetaCyc_GJXA_3477_MONOMER

843. MNXR61660_i, EC 3.1.27.1, 3.1.27.5
   RNA + H2O <-> a 3' phosphooligonucleotide + nucleoside 3'-phosphate  (intracellular)
   Genes: MetaCyc_GJXA_3963_MONOMER

844. MNXR17217_i, EC 2.7.7.56, 2.7.7.8
   RNA + ribonucleoside diphosphate <-> RNA + phosphate  (intracellular)
   Genes: MetaCyc_GJXA_5158_MONOMER